1719.86 (emmamglass/PATHGENN): Histidine metabolism
Organism: Corynebacterium pseudotuberculosis
10 reactions and 14 genes.
The model file names no subsystems; reactions are grouped by the subsystem or pathway that their identifiers have in BiGG, VMH, KEGG or MetaCyc, so a group may be only a fragment of its pathway.
Gene identifiers with a prefix, such as cpl:Cp3995_1069, appear to be sequence matches in KEGG and can belong to other species.

1. Phosphoribosyladenosine Triphosphate:Pyrophosphate Phosphoribosyltransferase, EC 2.4.2.17
   ATP + PRPP => PPi + H+ + Phosphoribosyl-ATP  (cytosol)
   Genes: cpl:Cp3995_1069

2. Phosphoribosyl-Atp Pyrophosphatase, EC 3.6.1.31
   Phosphoribosyl-ATP + H2O => PPi + 2 H+ + Phosphoribosyl-AMP  (cytosol)
   Genes: cpl:Cp3995_1070

3. 1-(5-phospho-D-ribosyl)-AMP 1,6-hydrolase, EC 3.5.4.19
   Phosphoribosyl-AMP + H2O <=> phosphoribosylformiminoaicar-phosphate  (cytosol)
   Genes: cpl:Cp3995_1389

4. 1-(5-Phosphoribosyl)-5-[(5-Phosphoribosylamino)Methylideneamino]Imidazole-4-Carboxamide Ketol-Isomerase, EC 5.3.1.16
   phosphoribosylformiminoaicar-phosphate <=> phosphoribulosylformimino-AICAR-phosphate  (cytosol)
   Genes: asoc:CB4_00739

5. GLUTAMIDOTRANS-RXN, EC 2.4.2.-, 4.1.3.-, 4.3.2.10
   phosphoribulosylformimino-AICAR-phosphate + L-Glutamine => D-erythro-imidazol-glycerol-phosphate + L-Glutamate + H+ + AICAR  (cytosol)
   Genes: cpl:Cp3995_1393 or cpl:Cp3995_1390

6. 5-Amino-2-oxopentanoate:2-oxoglutarate aminotransferase, EC 2.6.1.9
   imidazole acetol-phosphate + L-Glutamate <=> 2-Oxoglutarate + L-histidinol-phosphate  (cytosol)
   Genes: cpl:Cp3995_0123 or cpl:Cp3995_1533 or cpl:Cp3995_1397

7. HISTIDPHOS-RXN, EC 3.1.3.15
   L-histidinol-phosphate + H2O => L-Histidinol + Phosphate  (cytosol)
   Genes: ckp:ckrop_1443 or cpl:Cp3995_0582

8. Histidinol dehydrogenase, EC 1.1.1.23
   NAD + L-Histidinol <=> NADH + H+ + L-Histidinal  (cytosol)
   Genes: bcv:Bcav_2396 or cpl:Cp3995_1398

9. Histidinal dehydrogenase, EC 1.1.1.23
   L-Histidinal + H2O + NAD <=> L-Histidine + NADH + 2 H+  (cytosol)
   Genes: bcv:Bcav_2396 or cpl:Cp3995_1398

10. D-erythro-1-(Imidazol-4-yl)glycerol 3-phosphate hydro-lyase, EC 4.2.1.19
   D-erythro-imidazol-glycerol-phosphate => H2O + imidazole acetol-phosphate  (cytosol)
   Genes: cpl:Cp3995_1396